DF (cumbof/muODE): oleate biosynthesis IV (anaerobic)
Organism: an organism or community that the file does not name
75 reactions and 5 genes.

reaction | equation | compartment | EC | gene rule | PMID
Dodecanoyl-[acyl-carrier protein]:malonyl-CoA C-acyltransferase(decarboxylating, oxoacyl- and enoyl-reducing) | H+ + NADH + (2E)-Dodecenoyl-[acp] => NAD + Dodecanoyl-ACP | cytosol | 1.3.1.9 | CP102279_1_1815 or CP102279_1_2617 | -
dodecanoyl-[acyl-carrier-protein]:malonyl-[acyl-carrier-protein] C-acyltransferase (decarboxylating) | H+ + Dodecanoyl-ACP + Malonyl-acyl-carrierprotein- => CO2 + 3-oxotetradecanoyl-acp + ACP | cytosol | 2.3.1.179, 2.3.1.41 | CP102279_1_1815 or CP102279_1_2614 or CP102279_1_2615 or CP102279_1_2619 | -
(3R)-3-Hydroxytetradecanoyl-[acyl-carrier-protein]:NADP+ oxidoreductase | NADP + HMA <=> H+ + NADPH + 3-oxotetradecanoyl-acp | cytosol | 1.1.1.100 | CP102279_1_1815 or CP102279_1_2615 | -
(3R)-3-Hydroxybutanoyl-[acyl-carrier-protein] hydro-lyase | (R)-3-Hydroxybutanoyl-[acyl-carrier protein] => H2O + But-2-enoyl-[acyl-carrier protein] | cytosol | 4.2.1.59 | - | -
Butyryl-[acyl-carrier protein]:malonyl-CoA C-acyltransferase(decarboxylating, oxoacyl- and enoyl-reducing) | H+ + NADH + But-2-enoyl-[acyl-carrier protein] => NAD + Butyryl-ACP | cytosol | 1.3.1.9 | CP102279_1_1815 or CP102279_1_2617 | -
butyryl-[acyl-carrier protein]:malonyl-[acyl-carrier-protein] C-acyltransferase (decarboxylating) | H+ + Butyryl-ACP + Malonyl-acyl-carrierprotein- => CO2 + 3-Oxohexanoyl-[acp] + ACP | cytosol | 2.3.1.179, 2.3.1.41 | CP102279_1_1815 or CP102279_1_2614 or CP102279_1_2615 or CP102279_1_2619 | -
(3R)-3-Hydroxyhexanoyl-[acyl-carrier-protein]:NADP+ oxidoreductase | NADP + D-3-Hydroxyhexanoyl-[acp] <=> H+ + NADPH + 3-Oxohexanoyl-[acp] | cytosol | 1.1.1.100 | CP102279_1_1815 or CP102279_1_2615 | -
3-hydroxyacyl-[acyl-carrier-protein] dehydratase (n-C4:0) | (R)-3-Hydroxyacyl-[acyl-carrier protein] <=> H2O + But-2-enoyl-[acyl-carrier protein] | cytosol | 4.2.1.59 | - | -
(3R)-3-Hydroxybutanoyl-[acyl-carrier-protein] hydro-lyase | D-3-Hydroxyhexanoyl-[acp] <=> H2O + (2E)-Hexenoyl-[acp] | cytosol | 2.3.1.85, 2.3.1.86 | CP102279_1_1815 or CP102279_1_2615 | -
Hexanoyl-[acyl-carrier protein]:malonyl-CoA C-acyltransferase(decarboxylating, oxoacyl- and enoyl-reducing) | H+ + NADH + (2E)-Hexenoyl-[acp] => NAD + Hexanoyl-ACP | cytosol | 1.3.1.9 | CP102279_1_1815 or CP102279_1_2617 | -
hexanoyl-[acyl-carrier protein]:malonyl-[acyl-carrier-protein] C-acyltransferase (decarboxylating) | H+ + Hexanoyl-ACP + Malonyl-acyl-carrierprotein- => CO2 + 3-oxooctanoyl-acp + ACP | cytosol | 2.3.1.179, 2.3.1.41 | CP102279_1_1815 or CP102279_1_2614 or CP102279_1_2615 or CP102279_1_2619 | -
(3R)-3-Hydroxyoctanoyl-[acyl-carrier-protein]:NADP+ oxidoreductase | NADP + (R)-3-Hydroxyoctanoyl-[acyl-carrier protein] <=> H+ + NADPH + 3-oxooctanoyl-acp | cytosol | 1.1.1.100 | CP102279_1_1815 or CP102279_1_2615 | -
(3R)-3-Hydroxypalmitoyl-[acyl-carrier-protein] hydro-lyase | R-3-hydroxypalmitoyl-acyl-carrierprotein- <=> H2O + (2E)-Hexadecenoyl-[acp] | cytosol | 2.3.1.85, 2.3.1.86 | CP102279_1_1815 or CP102279_1_2615 | -
Hexadecanoyl-[acyl-carrier protein]:malonyl-CoA C-acyltransferase(decarboxylating, oxoacyl- and enoyl-reducing) | H+ + NADH + (2E)-Hexadecenoyl-[acp] => NAD + hexadecanoyl-acp | cytosol | 1.3.1.9 | CP102279_1_1815 or CP102279_1_2617 | -
trans hexadecenoyl-[acp] reductase | H+ + NADH + (2E)-Hexadecenoyl-[acp] => NAD + Palmitoyl-ACP | cytosol | 1.3.1.9 | CP102279_1_2617 | -
3-oxoacyl-[acyl-carrier-protein] synthase (n-C18:0) | H+ + Malonyl-acyl-carrierprotein- + Palmitoyl-ACP => CO2 + ACP + 3-Oxooctadecanoyl-[acyl-carrier protein] | cytosol | 2.3.1.179, 2.3.1.41 | CP102279_1_2614 | -
3-oxoacyl-[acyl-carrier-protein] reductase (n-C18:0) | H+ + NADPH + 3-Oxooctadecanoyl-[acyl-carrier protein] <=> NADP + R-3-Hydroxyoctadecanoyl-acyl-carrierprotein- | cytosol | 1.1.1.100 | CP102279_1_2615 | -
3-hydroxyacyl-[acyl-carrier-protein] dehydratase (n-C18:0) | R-3-Hydroxyoctadecanoyl-acyl-carrierprotein- => H2O + trans-octadec-2-enoyl-[acyl-carrier protein] | cytosol | 4.2.1.59 | - | -
(3R)-3-Hydroxybutanoyl-[acyl-carrier-protein] hydro-lyase | (R)-3-Hydroxyoctanoyl-[acyl-carrier protein] => H2O + (2E)-Octenoyl-[acp] | cytosol | 2.3.1.85, 2.3.1.86 | CP102279_1_1815 or CP102279_1_2615 | -
Octanoyl-[acyl-carrier protein]:malonyl-CoA C-acyltransferase(decarboxylating, oxoacyl- and enoyl-reducing) | H+ + NADH + (2E)-Octenoyl-[acp] => NAD + Octanoyl-ACP | cytosol | 1.3.1.9 | CP102279_1_1815 or CP102279_1_2617 | -
Octanoyl-[acyl-carrier protein]:malonyl-[acyl-carrier-protein] C-acyltransferase (decarboxylating) | H+ + Octanoyl-ACP + Malonyl-acyl-carrierprotein- => CO2 + 3-oxodecanoyl-acp + ACP | cytosol | 2.3.1.179, 2.3.1.41 | CP102279_1_1815 or CP102279_1_2614 or CP102279_1_2615 or CP102279_1_2619 | -
(3R)-3-Hydroxydecanoyl-[acyl-carrier-protein]:NADP+ oxidoreductase | H+ + NADPH + 3-oxodecanoyl-acp => NADP + (R)-3-Hydroxydecanoyl-[acyl-carrier protein] | cytosol | 1.1.1.100 | CP102279_1_1815 or CP102279_1_2615 | -
(3R)-3-Hydroxybutanoyl-[acyl-carrier-protein] hydro-lyase | (R)-3-Hydroxydecanoyl-[acyl-carrier protein] <=> H2O + (2E)-Decenoyl-[acp] | cytosol | 2.3.1.85, 2.3.1.86 | CP102279_1_1815 or CP102279_1_2615 | -
Decanoyl-[acyl-carrier protein]:malonyl-CoA C-acyltransferase(decarboxylating, oxoacyl- and enoyl-reducing) | H+ + NADH + (2E)-Decenoyl-[acp] => NAD + Decanoyl-ACP | cytosol | 1.3.1.9 | CP102279_1_1815 or CP102279_1_2617 | -
Decanoyl-[acyl-carrier protein]:malonyl-[acyl-carrier-protein] C-acyltransferase (decarboxylating) | H+ + Decanoyl-ACP + Malonyl-acyl-carrierprotein- => CO2 + 3-oxododecanoyl-acp + ACP | cytosol | 2.3.1.179, 2.3.1.41 | CP102279_1_1815 or CP102279_1_2614 or CP102279_1_2615 or CP102279_1_2619 | -
(3R)-3-Hydroxydodecanoyl-[acyl-carrier-protein]:NADP+ oxidoreductase | NADP + D-3-Hydroxydodecanoyl-[acp] <=> H+ + NADPH + 3-oxododecanoyl-acp | cytosol | 1.1.1.100 | CP102279_1_1815 or CP102279_1_2615 | -
(3R)-3-Hydroxypalmitoyl-[acyl-carrier-protein] hydro-lyase | HMA <=> H2O + (2E)-Tetradecenoyl-[acp] | cytosol | 2.3.1.85, 2.3.1.86 | CP102279_1_1815 or CP102279_1_2615 | -
Tetradecanoyl-[acyl-carrier protein]:malonyl-CoA C-acyltransferase(decarboxylating, oxoacyl- and enoyl-reducing) | H+ + NADH + (2E)-Tetradecenoyl-[acp] => NAD + Myristoyl-ACP | cytosol | 1.3.1.9 | CP102279_1_1815 or CP102279_1_2617 | -
Tetradecanoyl-[acyl-carrier protein]:malonyl-[acyl-carrier-protein] C-acyltransferase (decarboxylating) | H+ + Myristoyl-ACP + Malonyl-acyl-carrierprotein- => CO2 + 3-oxohexadecanoyl-acp + ACP | cytosol | 2.3.1.179, 2.3.1.41 | CP102279_1_1815 or CP102279_1_2614 or CP102279_1_2615 or CP102279_1_2619 | -
(3R)-3-Hydroxypalmitoyl-[acyl-carrier-protein]:NADP+ oxidoreductase | NADP + R-3-hydroxypalmitoyl-acyl-carrierprotein- <=> H+ + NADPH + 3-oxohexadecanoyl-acp | cytosol | 1.1.1.100 | CP102279_1_1815 or CP102279_1_2615 | -
(3R)-3-Hydroxybutanoyl-[acyl-carrier protein]:NADP+ oxidoreductase | NADP + (R)-3-Hydroxybutanoyl-[acyl-carrier protein] <=> H+ + NADPH + Acetoacetyl-ACP | cytosol | 1.1.1.100 | CP102279_1_1815 or CP102279_1_2615 | -
Acyl-[acyl-carrier-protein]:malonyl-[acyl-carrier-protein] C-acyltransferase (decarboxylating) | H+ + Malonyl-acyl-carrierprotein- + Acetyl-ACP => CO2 + Acetoacetyl-ACP + ACP | cytosol | 2.3.1.179, 2.3.1.41 | CP102279_1_1815 or CP102279_1_2614 or CP102279_1_2615 or CP102279_1_2619 | -
4-methyl-3-oxo-hexanoyl-ACP:NADP+ oxidoreductase | H+ + NADPH + 4-methyl-3-oxo-hexanoyl-ACP <=> NADP + 4-methyl-3-hydroxy-hexanoyl-ACP | cytosol | 1.1.1.100 | CP102279_1_2615 | -
6-methyl-3-oxo-octanoyl-ACP:NADP+ oxidoreductase | H+ + NADPH + 6-methyl-3-oxo-octanoyl-ACP <=> NADP + 6-methyl-3-hydroxy-octanoyl-ACP | cytosol | 1.1.1.100 | CP102279_1_2615 | -
8-methyl-3-oxo-decanoyl-ACP:NADP+ oxidoreductase | H+ + NADPH + 8-methyl-3-oxo-decanoyl-ACP <=> NADP + 8-methyl-3-hydroxy-decanoyl-ACP | cytosol | 1.1.1.100 | CP102279_1_2615 | -
10-methyl-3-oxo-dodecanoyl-ACP:NADP+ oxidoreductase | H+ + NADPH + 10-methyl-3-oxo-dodecanoyl-ACP <=> NADP + 10-methyl-3-hydroxy-dodecanoyl-ACP | cytosol | 1.1.1.100 | CP102279_1_2615 | -
12-methyl-3-oxo-tetra-decanoyl-ACP:NADP+ oxidoreductase | H+ + NADPH + 12-methyl-3-oxo-tetra-decanoyl-ACP <=> NADP + 12-methyl-3-hydroxy-tetra-decanoyl-ACP | cytosol | 1.1.1.100 | CP102279_1_2615 | -
14-methyl-3-oxo-hexa-decanoyl-ACP:NADP+ oxidoreductase | H+ + NADPH + 14-methyl-3-oxo-hexa-decanoyl-ACP <=> NADP + 14-methyl-3-hydroxy-hexa-decanoyl-ACP | cytosol | 1.1.1.100 | CP102279_1_2615 | -
5-methyl-3-oxo-hexanoyl-ACP:NADP+ oxidoreductase | H+ + NADPH + 5-methyl-3-oxo-hexanoyl-ACP <=> NADP + 5-methyl-3-hydroxy-hexanoyl-ACP | cytosol | 1.1.1.100 | CP102279_1_2615 | -
7-methyl-3-oxo-octanoyl-ACP:NADP+ oxidoreductase | H+ + NADPH + 7-methyl-3-oxo-octanoyl-ACP <=> NADP + 7-methyl-3-hydroxy-octanoyl-ACP | cytosol | 1.1.1.100 | CP102279_1_2615 | -
9-methyl-3-oxo-decanoyl-ACP:NADP+ oxidoreductase | H+ + NADPH + 9-methyl-3-oxo-decanoyl-ACP <=> NADP + 9-methyl-3-hydroxy-decanoyl-ACP | cytosol | 1.1.1.100 | CP102279_1_2615 | -
11-methyl-3-oxo-dodecanoyl-ACP:NADP+ oxidoreductase | H+ + NADPH + 11-methyl-3-oxo-dodecanoyl-ACP <=> NADP + 11-methyl-3-hydroxy-dodecanoyl-ACP | cytosol | 1.1.1.100 | CP102279_1_2615 | -
13-methyl-3-oxo-tetra-decanoyl-ACP:NADP+ oxidoreductase | H+ + NADPH + 13-methyl-3-oxo-tetra-decanoyl-ACP <=> NADP + 13-methyl-3-hydroxy-tetra-decanoyl-ACP | cytosol | 1.1.1.100 | CP102279_1_2615 | -
15-methyl-3-oxo-hexa-decanoyl-ACP:NADP+ oxidoreductase | H+ + NADPH + 15-methyl-3-oxo-hexa-decanoyl-ACP <=> NADP + 15-methyl-3-hydroxy-hexa-decanoyl-ACP | cytosol | 1.1.1.100 | CP102279_1_2615 | -
4-methyl-3-oxo-pentanoyl-ACP:NADP+ oxidoreductase | H+ + NADPH + 4-methyl-3-oxo-pentanoyl-ACP <=> NADP + 4-methyl-3-hydroxy-pentanoyl-ACP | cytosol | 1.1.1.100 | CP102279_1_2615 | -
6-methyl-3-oxo-heptanoyl-ACP:NADP+ oxidoreductase | H+ + NADPH + 6-methyl-3-oxo-heptanoyl-ACP <=> NADP + 6-methyl-3-hydroxy-heptanoyl-ACP | cytosol | 1.1.1.100 | CP102279_1_2615 | -
8-methyl-3-oxo-nonanoyl-ACP:NADP+ oxidoreductase | H+ + NADPH + 8-methyl-3-oxo-nonanoyl-ACP <=> NADP + 8-methyl-3-hydroxy-nonanoyl-ACP | cytosol | 1.1.1.100 | CP102279_1_2615 | -
10-methyl-3-oxo-undecanoyl-ACP:NADP+ oxidoreductase | H+ + NADPH + 10-methyl-3-oxo-undecanoyl-ACP <=> NADP + 10-methyl-3-hydroxy-undecanoyl-ACP | cytosol | 1.1.1.100 | CP102279_1_2615 | -
12-methyl-3-oxo-tridecanoyl-ACP:NADP+ oxidoreductase | H+ + NADPH + 12-methyl-3-oxo-tridecanoyl-ACP <=> NADP + 12-methyl-3-hydroxy-tridecanoyl-ACP | cytosol | 1.1.1.100 | CP102279_1_2615 | -
14-methyl-3-oxo-pentadecanoyl-ACP:NADP+ oxidoreductase | H+ + NADPH + 14-methyl-3-oxo-pentadecanoyl-ACP <=> NADP + 14-methyl-3-hydroxy-pentadecanoyl-ACP | cytosol | 1.1.1.100 | CP102279_1_2615 | -
3-Hydroxyoctodecanoyl-ACP:NADP+ oxidoreductase | H+ + NADPH + 3-Oxooctodecanoyl-ACP <=> NADP + 3-Hydroxyoctodecanoyl-ACP | cytosol | 1.1.1.100 | CP102279_1_2615 | -
acyl-[acyl-carrier-protein]:NAD+ oxidoreductase | H+ + NADH + trans-2,3-Dehydroacyl-[acyl-carrier protein] => NAD + Acyl-[acyl-carrier protein] | cytosol | 1.3.1.9 | CP102279_1_2617 | -
(3R)-3-Hydroxypalmitoyl-[acyl-carrier protein] hydro-lyase | R-3-hydroxypalmitoyl-acyl-carrierprotein- <=> H2O + 2-Hexadecenoyl-[acyl-carrier protein] | cytosol | 4.2.1.59 | - | -
rxn07579 | H+ + NADH + (2E)-Octadecenoyl-[acp] => NAD + Stearoyl-[acyl-carrier protein] | cytosol | 1.3.1.9 | CP102279_1_2617 | -
3-oxoacyl-[acyl-carrier-protein] synthase (n-C12:1) | H+ + Malonyl-acyl-carrierprotein- + cis-dec-3-enoyl-[acyl-carrier protein] => CO2 + ACP + 3-oxo-cis-dodec-5-enoyl-[acyl-carrier protein] | cytosol | 2.3.1.179, 2.3.1.41 | CP102279_1_2614 | -
3-oxoacyl-[acyl-carrier-protein] reductase (n-C12:1) | H+ + NADPH + 3-oxo-cis-dodec-5-enoyl-[acyl-carrier protein] <=> NADP + (R)-3-hydroxy-cis-dodec-5-enoyl-[acyl-carrier protein] | cytosol | 1.1.1.100 | CP102279_1_2615 | -
3-hydroxyacyl-[acyl-carrier-protein] dehydratase (n-C12:1) | (R)-3-hydroxy-cis-dodec-5-enoyl-[acyl-carrier protein] => H2O + trans-3-cis-5-dodecenoyl-[acyl-carrier protein] | cytosol | 4.2.1.59 | - | -
enoyl-[acyl-carrier-protein] reductase (NADH) (n-C12:1) | H+ + NADH + trans-3-cis-5-dodecenoyl-[acyl-carrier protein] <=> NAD + cis-dodec-5-enoyl-[acyl-carrier protein] | cytosol | 1.3.1.9 | CP102279_1_2617 | -
3-oxoacyl-[acyl-carrier-protein] synthase (n-C14:1) | H+ + Malonyl-acyl-carrierprotein- + cis-dodec-5-enoyl-[acyl-carrier protein] => CO2 + ACP + 3-oxo-cis-myristol-7-eoyl-[acyl-carrier protein] | cytosol | 2.3.1.179, 2.3.1.41 | CP102279_1_2614 | -
3-oxoacyl-[acyl-carrier-protein] reductase (n-C14:1) | H+ + NADPH + 3-oxo-cis-myristol-7-eoyl-[acyl-carrier protein] <=> NADP + (R)-3-hydroxy-cis-myristol-7-eoyl-[acyl-carrier protein] | cytosol | 1.1.1.100 | CP102279_1_2615 | -
3-hydroxyacyl-[acyl-carrier-protein] dehydratase (n-C14:1) | (R)-3-hydroxy-cis-myristol-7-eoyl-[acyl-carrier protein] => H2O + trans-3-cis-7-myristoleoyl-[acyl-carrier protein] | cytosol | 4.2.1.59 | - | -
enoyl-[acyl-carrier-protein] reductase (NADH) (n-C14:1) | H+ + NADH + trans-3-cis-7-myristoleoyl-[acyl-carrier protein] <=> NAD + Tetradecenoyl-ACP | cytosol | 1.3.1.9 | CP102279_1_2617 | -
3-oxoacyl-[acyl-carrier-protein] synthase (n-C16:1) | H+ + Malonyl-acyl-carrierprotein- + Tetradecenoyl-ACP => CO2 + ACP + 3-oxo-cis-palm-9-eoyl-[acyl-carrier protein] | cytosol | 2.3.1.179, 2.3.1.41 | CP102279_1_2614 | -
3-oxoacyl-[acyl-carrier-protein] reductase (n-C16:1) | H+ + NADPH + 3-oxo-cis-palm-9-eoyl-[acyl-carrier protein] <=> NADP + (R)-3-hydroxy-cis-palm-9-eoyl-[acyl-carrier protein] | cytosol | 1.1.1.100 | CP102279_1_2615 | -
3-hydroxyacyl-[acyl-carrier-protein] dehydratase (n-C16:1) | (R)-3-hydroxy-cis-palm-9-eoyl-[acyl-carrier protein] => H2O + trans-3-cis-9-palmitoleoyl-[acyl-carrier protein] | cytosol | 4.2.1.59 | - | -
enoyl-[acyl-carrier-protein] reductase (NADH) (n-C16:1) | H+ + NADH + trans-3-cis-9-palmitoleoyl-[acyl-carrier protein] <=> NAD + Hexadecenoyl-ACP | cytosol | 1.3.1.9 | CP102279_1_2617 | -
3-oxoacyl-[acyl-carrier-protein] synthase (n-C18:1) | H+ + Malonyl-acyl-carrierprotein- + Hexadecenoyl-ACP => CO2 + ACP + 3-oxo-cis-vacc-11-enoyl-[acyl-carrier protein] | cytosol | 2.3.1.179, 2.3.1.41 | CP102279_1_2614 | -
3-oxoacyl-[acyl-carrier-protein] reductase (n-C18:1) | H+ + NADPH + 3-oxo-cis-vacc-11-enoyl-[acyl-carrier protein] <=> NADP + (R)-3-hydroxy-cis-vacc-11-enoyl-[acyl-carrier protein] | cytosol | 1.1.1.100 | CP102279_1_2615 | -
3-hydroxyacyl-[acyl-carrier-protein] dehydratase (n-C18:1) | (R)-3-hydroxy-cis-vacc-11-enoyl-[acyl-carrier protein] => H2O + trans-3-cis-11-vacceoyl-[acyl-carrier protein] | cytosol | 4.2.1.59 | - | -
enoyl-[acyl-carrier-protein] reductase (NADH) (n-C18:1) | H+ + NADH + trans-3-cis-11-vacceoyl-[acyl-carrier protein] <=> NAD + Octadecenoyl-ACP | cytosol | 1.3.1.9 | CP102279_1_2617 | -
b-ketoacyl synthetase (Iso-C14:0) | 12 H+ + 8 NADPH + 4 Malonyl-acyl-carrierprotein- + Iso-C6:0 ACP => 4 H2O + 4 CO2 + 8 NADP + 4 ACP + Iso-C14:0 ACP | cytosol | 2.3.1.179, 2.3.1.41 | CP102279_1_2614 | -
b-ketoacyl synthetase (Iso-C15:0) | 12 H+ + 8 NADPH + 4 Malonyl-acyl-carrierprotein- + Iso-C7:0 ACP => 4 H2O + 4 CO2 + 8 NADP + 4 ACP + iso-C15:0 ACP | cytosol | 2.3.1.179, 2.3.1.41 | CP102279_1_2614 | -
b-ketoacyl synthetase (C15:0) | 15 H+ + 10 NADPH + 5 Malonyl-acyl-carrierprotein- + Fatty Acid (n-C5:0 ACP) => 5 H2O + 5 CO2 + 10 NADP + 5 ACP + pentadecanoyl-ACP (n-C15:0ACP) | cytosol | 2.3.1.179, 2.3.1.41 | CP102279_1_2614 | -
b-ketoacyl synthetase (Iso-C16:0) | 15 H+ + 10 NADPH + 5 Malonyl-acyl-carrierprotein- + Iso-C6:0 ACP => 5 H2O + 5 CO2 + 10 NADP + 5 ACP + Iso-C16:0 ACP | cytosol | 2.3.1.179, 2.3.1.41 | CP102279_1_2614 | -
b-ketoacyl synthetase (C17:0) | 18 H+ + 12 NADPH + 6 Malonyl-acyl-carrierprotein- + Fatty Acid (n-C5:0 ACP) => 6 H2O + 6 CO2 + 12 NADP + 6 ACP + heptadecanoyl-ACP (n-C17:0ACP) | cytosol | 2.3.1.179, 2.3.1.41 | CP102279_1_2614 | -

Genes: CP102279_1_1815, CP102279_1_2617, CP102279_1_2615, CP102279_1_2614, CP102279_1_2619